One subsystem of ecModel_batch (SysBioChalmers/workshops), a genome-scale metabolic model of Saccharomyces cerevisiae S288C: 374 reactions and 25 genes (part 2 of 3).

reaction | equation | compartment | EC | gene rule | PMID
TAG lipase (1-16:1, 2-16:1, 3-16:0), lipid particle (No2) | 2.2584e-05 prot_P36165 [cytoplasm] + pmet_r_3268 [lipid particle] -> H+ [lipid particle] + palmitate [lipid particle] + diglyceride (1-16:1, 2-16:1) [lipid particle] | several | - | TGL4 | -
TAG lipase (1-16:1, 2-16:1, 3-16:0), lipid particle (No3) | 2.2584e-05 prot_P40308 [cytoplasm] + pmet_r_3268 [lipid particle] -> H+ [lipid particle] + palmitate [lipid particle] + diglyceride (1-16:1, 2-16:1) [lipid particle] | several | - | TGL3 | -
TAG lipase (1-16:1, 2-16:1, 3-16:0), lipid particle (No4) | 2.2584e-05 prot_Q12043 [cytoplasm] + pmet_r_3268 [lipid particle] -> H+ [lipid particle] + palmitate [lipid particle] + diglyceride (1-16:1, 2-16:1) [lipid particle] | several | - | TGL5 | -
TAG lipase (1-16:1, 2-16:1, 3-16:1), lipid particle (arm) | triglyceride (1-16:1, 2-16:1, 3-16:1) + H2O -> pmet_r_3269 | lipid particle | - | LDH1 or TGL4 or TGL3 or TGL5 | -
TAG lipase (1-16:1, 2-16:1, 3-16:1), lipid particle (No1) | 2.2584e-05 prot_P38139 [cytoplasm] + pmet_r_3269 [lipid particle] -> H+ [lipid particle] + palmitoleate [lipid particle] + diglyceride (1-16:1, 2-16:1) [lipid particle] | several | - | LDH1 | -
TAG lipase (1-16:1, 2-16:1, 3-16:1), lipid particle (No2) | 2.2584e-05 prot_P36165 [cytoplasm] + pmet_r_3269 [lipid particle] -> H+ [lipid particle] + palmitoleate [lipid particle] + diglyceride (1-16:1, 2-16:1) [lipid particle] | several | - | TGL4 | -
TAG lipase (1-16:1, 2-16:1, 3-16:1), lipid particle (No3) | 2.2584e-05 prot_P40308 [cytoplasm] + pmet_r_3269 [lipid particle] -> H+ [lipid particle] + palmitoleate [lipid particle] + diglyceride (1-16:1, 2-16:1) [lipid particle] | several | - | TGL3 | -
TAG lipase (1-16:1, 2-16:1, 3-16:1), lipid particle (No4) | 2.2584e-05 prot_Q12043 [cytoplasm] + pmet_r_3269 [lipid particle] -> H+ [lipid particle] + palmitoleate [lipid particle] + diglyceride (1-16:1, 2-16:1) [lipid particle] | several | - | TGL5 | -
TAG lipase (1-16:1, 2-16:1, 3-18:0), lipid particle (arm) | triglyceride (1-16:1, 2-16:1, 3-18:0) + H2O -> pmet_r_3270 | lipid particle | - | LDH1 or TGL4 or TGL3 or TGL5 | -
TAG lipase (1-16:1, 2-16:1, 3-18:0), lipid particle (No1) | 2.2584e-05 prot_P38139 [cytoplasm] + pmet_r_3270 [lipid particle] -> H+ [lipid particle] + stearate [lipid particle] + diglyceride (1-16:1, 2-16:1) [lipid particle] | several | - | LDH1 | -
TAG lipase (1-16:1, 2-16:1, 3-18:0), lipid particle (No2) | 2.2584e-05 prot_P36165 [cytoplasm] + pmet_r_3270 [lipid particle] -> H+ [lipid particle] + stearate [lipid particle] + diglyceride (1-16:1, 2-16:1) [lipid particle] | several | - | TGL4 | -
TAG lipase (1-16:1, 2-16:1, 3-18:0), lipid particle (No3) | 2.2584e-05 prot_P40308 [cytoplasm] + pmet_r_3270 [lipid particle] -> H+ [lipid particle] + stearate [lipid particle] + diglyceride (1-16:1, 2-16:1) [lipid particle] | several | - | TGL3 | -
TAG lipase (1-16:1, 2-16:1, 3-18:0), lipid particle (No4) | 2.2584e-05 prot_Q12043 [cytoplasm] + pmet_r_3270 [lipid particle] -> H+ [lipid particle] + stearate [lipid particle] + diglyceride (1-16:1, 2-16:1) [lipid particle] | several | - | TGL5 | -
TAG lipase (1-16:1, 2-16:1, 3-18:1), lipid particle (arm) | triglyceride (1-16:1, 2-16:1, 3-18:1) + H2O -> pmet_r_3271 | lipid particle | - | LDH1 or TGL4 or TGL3 or TGL5 | -
TAG lipase (1-16:1, 2-16:1, 3-18:1), lipid particle (No1) | 2.2584e-05 prot_P38139 [cytoplasm] + pmet_r_3271 [lipid particle] -> H+ [lipid particle] + oleate [lipid particle] + diglyceride (1-16:1, 2-16:1) [lipid particle] | several | - | LDH1 | -
TAG lipase (1-16:1, 2-16:1, 3-18:1), lipid particle (No2) | 2.2584e-05 prot_P36165 [cytoplasm] + pmet_r_3271 [lipid particle] -> H+ [lipid particle] + oleate [lipid particle] + diglyceride (1-16:1, 2-16:1) [lipid particle] | several | - | TGL4 | -
TAG lipase (1-16:1, 2-16:1, 3-18:1), lipid particle (No3) | 2.2584e-05 prot_P40308 [cytoplasm] + pmet_r_3271 [lipid particle] -> H+ [lipid particle] + oleate [lipid particle] + diglyceride (1-16:1, 2-16:1) [lipid particle] | several | - | TGL3 | -
TAG lipase (1-16:1, 2-16:1, 3-18:1), lipid particle (No4) | 2.2584e-05 prot_Q12043 [cytoplasm] + pmet_r_3271 [lipid particle] -> H+ [lipid particle] + oleate [lipid particle] + diglyceride (1-16:1, 2-16:1) [lipid particle] | several | - | TGL5 | -
TAG lipase (1-18:0, 2-16:1, 3-16:0), lipid particle (arm) | triglyceride (1-18:0, 2-16:1, 3-16:0) + H2O -> pmet_r_3272 | lipid particle | - | LDH1 or TGL4 or TGL3 or TGL5 | -
TAG lipase (1-18:0, 2-16:1, 3-16:0), lipid particle (No1) | 2.2584e-05 prot_P38139 [cytoplasm] + pmet_r_3272 [lipid particle] -> H+ [lipid particle] + palmitate [lipid particle] + diglyceride (1-18:0, 2-16:1) [lipid particle] | several | - | LDH1 | -
TAG lipase (1-18:0, 2-16:1, 3-16:0), lipid particle (No2) | 2.2584e-05 prot_P36165 [cytoplasm] + pmet_r_3272 [lipid particle] -> H+ [lipid particle] + palmitate [lipid particle] + diglyceride (1-18:0, 2-16:1) [lipid particle] | several | - | TGL4 | -
TAG lipase (1-18:0, 2-16:1, 3-16:0), lipid particle (No3) | 2.2584e-05 prot_P40308 [cytoplasm] + pmet_r_3272 [lipid particle] -> H+ [lipid particle] + palmitate [lipid particle] + diglyceride (1-18:0, 2-16:1) [lipid particle] | several | - | TGL3 | -
TAG lipase (1-18:0, 2-16:1, 3-16:0), lipid particle (No4) | 2.2584e-05 prot_Q12043 [cytoplasm] + pmet_r_3272 [lipid particle] -> H+ [lipid particle] + palmitate [lipid particle] + diglyceride (1-18:0, 2-16:1) [lipid particle] | several | - | TGL5 | -
TAG lipase (1-18:0, 2-16:1, 3-16:1), lipid particle (arm) | triglyceride (1-18:0, 2-16:1, 3-16:1) + H2O -> pmet_r_3273 | lipid particle | - | LDH1 or TGL4 or TGL3 or TGL5 | -
TAG lipase (1-18:0, 2-16:1, 3-16:1), lipid particle (No1) | 2.2584e-05 prot_P38139 [cytoplasm] + pmet_r_3273 [lipid particle] -> H+ [lipid particle] + palmitoleate [lipid particle] + diglyceride (1-18:0, 2-16:1) [lipid particle] | several | - | LDH1 | -
TAG lipase (1-18:0, 2-16:1, 3-16:1), lipid particle (No2) | 2.2584e-05 prot_P36165 [cytoplasm] + pmet_r_3273 [lipid particle] -> H+ [lipid particle] + palmitoleate [lipid particle] + diglyceride (1-18:0, 2-16:1) [lipid particle] | several | - | TGL4 | -
TAG lipase (1-18:0, 2-16:1, 3-16:1), lipid particle (No3) | 2.2584e-05 prot_P40308 [cytoplasm] + pmet_r_3273 [lipid particle] -> H+ [lipid particle] + palmitoleate [lipid particle] + diglyceride (1-18:0, 2-16:1) [lipid particle] | several | - | TGL3 | -
TAG lipase (1-18:0, 2-16:1, 3-16:1), lipid particle (No4) | 2.2584e-05 prot_Q12043 [cytoplasm] + pmet_r_3273 [lipid particle] -> H+ [lipid particle] + palmitoleate [lipid particle] + diglyceride (1-18:0, 2-16:1) [lipid particle] | several | - | TGL5 | -
TAG lipase (1-18:0, 2-16:1, 3-18:0), lipid particle (arm) | triglyceride (1-18:0, 2-16:1, 3-18:0) + H2O -> pmet_r_3274 | lipid particle | - | LDH1 or TGL4 or TGL3 or TGL5 | -
TAG lipase (1-18:0, 2-16:1, 3-18:0), lipid particle (No1) | 2.2584e-05 prot_P38139 [cytoplasm] + pmet_r_3274 [lipid particle] -> H+ [lipid particle] + stearate [lipid particle] + diglyceride (1-18:0, 2-16:1) [lipid particle] | several | - | LDH1 | -
TAG lipase (1-18:0, 2-16:1, 3-18:0), lipid particle (No2) | 2.2584e-05 prot_P36165 [cytoplasm] + pmet_r_3274 [lipid particle] -> H+ [lipid particle] + stearate [lipid particle] + diglyceride (1-18:0, 2-16:1) [lipid particle] | several | - | TGL4 | -
TAG lipase (1-18:0, 2-16:1, 3-18:0), lipid particle (No3) | 2.2584e-05 prot_P40308 [cytoplasm] + pmet_r_3274 [lipid particle] -> H+ [lipid particle] + stearate [lipid particle] + diglyceride (1-18:0, 2-16:1) [lipid particle] | several | - | TGL3 | -
TAG lipase (1-18:0, 2-16:1, 3-18:0), lipid particle (No4) | 2.2584e-05 prot_Q12043 [cytoplasm] + pmet_r_3274 [lipid particle] -> H+ [lipid particle] + stearate [lipid particle] + diglyceride (1-18:0, 2-16:1) [lipid particle] | several | - | TGL5 | -
TAG lipase (1-18:0, 2-16:1, 3-18:1), lipid particle (arm) | triglyceride (1-18:0, 2-16:1, 3-18:1) + H2O -> pmet_r_3275 | lipid particle | - | LDH1 or TGL4 or TGL3 or TGL5 | -
TAG lipase (1-18:0, 2-16:1, 3-18:1), lipid particle (No1) | 2.2584e-05 prot_P38139 [cytoplasm] + pmet_r_3275 [lipid particle] -> H+ [lipid particle] + oleate [lipid particle] + diglyceride (1-18:0, 2-16:1) [lipid particle] | several | - | LDH1 | -
TAG lipase (1-18:0, 2-16:1, 3-18:1), lipid particle (No2) | 2.2584e-05 prot_P36165 [cytoplasm] + pmet_r_3275 [lipid particle] -> H+ [lipid particle] + oleate [lipid particle] + diglyceride (1-18:0, 2-16:1) [lipid particle] | several | - | TGL4 | -
TAG lipase (1-18:0, 2-16:1, 3-18:1), lipid particle (No3) | 2.2584e-05 prot_P40308 [cytoplasm] + pmet_r_3275 [lipid particle] -> H+ [lipid particle] + oleate [lipid particle] + diglyceride (1-18:0, 2-16:1) [lipid particle] | several | - | TGL3 | -
TAG lipase (1-18:0, 2-16:1, 3-18:1), lipid particle (No4) | 2.2584e-05 prot_Q12043 [cytoplasm] + pmet_r_3275 [lipid particle] -> H+ [lipid particle] + oleate [lipid particle] + diglyceride (1-18:0, 2-16:1) [lipid particle] | several | - | TGL5 | -
TAG lipase (1-18:1, 2-16:1, 3-16:0), lipid particle (arm) | triglyceride (1-18:1, 2-16:1, 3-16:0) + H2O -> pmet_r_3276 | lipid particle | - | LDH1 or TGL4 or TGL3 or TGL5 | -
TAG lipase (1-18:1, 2-16:1, 3-16:0), lipid particle (No1) | 2.2584e-05 prot_P38139 [cytoplasm] + pmet_r_3276 [lipid particle] -> H+ [lipid particle] + palmitate [lipid particle] + diglyceride (1-18:1, 2-16:1) [lipid particle] | several | - | LDH1 | -
TAG lipase (1-18:1, 2-16:1, 3-16:0), lipid particle (No2) | 2.2584e-05 prot_P36165 [cytoplasm] + pmet_r_3276 [lipid particle] -> H+ [lipid particle] + palmitate [lipid particle] + diglyceride (1-18:1, 2-16:1) [lipid particle] | several | - | TGL4 | -
TAG lipase (1-18:1, 2-16:1, 3-16:0), lipid particle (No3) | 2.2584e-05 prot_P40308 [cytoplasm] + pmet_r_3276 [lipid particle] -> H+ [lipid particle] + palmitate [lipid particle] + diglyceride (1-18:1, 2-16:1) [lipid particle] | several | - | TGL3 | -
TAG lipase (1-18:1, 2-16:1, 3-16:0), lipid particle (No4) | 2.2584e-05 prot_Q12043 [cytoplasm] + pmet_r_3276 [lipid particle] -> H+ [lipid particle] + palmitate [lipid particle] + diglyceride (1-18:1, 2-16:1) [lipid particle] | several | - | TGL5 | -
TAG lipase (1-18:1, 2-16:1, 3-16:1), lipid particle (arm) | triglyceride (1-18:1, 2-16:1, 3-16:1) + H2O -> pmet_r_3277 | lipid particle | - | LDH1 or TGL4 or TGL3 or TGL5 | -
TAG lipase (1-18:1, 2-16:1, 3-16:1), lipid particle (No1) | 2.2584e-05 prot_P38139 [cytoplasm] + pmet_r_3277 [lipid particle] -> H+ [lipid particle] + palmitoleate [lipid particle] + diglyceride (1-18:1, 2-16:1) [lipid particle] | several | - | LDH1 | -
TAG lipase (1-18:1, 2-16:1, 3-16:1), lipid particle (No2) | 2.2584e-05 prot_P36165 [cytoplasm] + pmet_r_3277 [lipid particle] -> H+ [lipid particle] + palmitoleate [lipid particle] + diglyceride (1-18:1, 2-16:1) [lipid particle] | several | - | TGL4 | -
TAG lipase (1-18:1, 2-16:1, 3-16:1), lipid particle (No3) | 2.2584e-05 prot_P40308 [cytoplasm] + pmet_r_3277 [lipid particle] -> H+ [lipid particle] + palmitoleate [lipid particle] + diglyceride (1-18:1, 2-16:1) [lipid particle] | several | - | TGL3 | -
TAG lipase (1-18:1, 2-16:1, 3-16:1), lipid particle (No4) | 2.2584e-05 prot_Q12043 [cytoplasm] + pmet_r_3277 [lipid particle] -> H+ [lipid particle] + palmitoleate [lipid particle] + diglyceride (1-18:1, 2-16:1) [lipid particle] | several | - | TGL5 | -
TAG lipase (1-18:1, 2-16:1, 3-18:0), lipid particle (arm) | triglyceride (1-18:1, 2-16:1, 3-18:0) + H2O -> pmet_r_3278 | lipid particle | - | LDH1 or TGL4 or TGL3 or TGL5 | -
TAG lipase (1-18:1, 2-16:1, 3-18:0), lipid particle (No1) | 2.2584e-05 prot_P38139 [cytoplasm] + pmet_r_3278 [lipid particle] -> H+ [lipid particle] + stearate [lipid particle] + diglyceride (1-18:1, 2-16:1) [lipid particle] | several | - | LDH1 | -
TAG lipase (1-18:1, 2-16:1, 3-18:0), lipid particle (No2) | 2.2584e-05 prot_P36165 [cytoplasm] + pmet_r_3278 [lipid particle] -> H+ [lipid particle] + stearate [lipid particle] + diglyceride (1-18:1, 2-16:1) [lipid particle] | several | - | TGL4 | -
TAG lipase (1-18:1, 2-16:1, 3-18:0), lipid particle (No3) | 2.2584e-05 prot_P40308 [cytoplasm] + pmet_r_3278 [lipid particle] -> H+ [lipid particle] + stearate [lipid particle] + diglyceride (1-18:1, 2-16:1) [lipid particle] | several | - | TGL3 | -
TAG lipase (1-18:1, 2-16:1, 3-18:0), lipid particle (No4) | 2.2584e-05 prot_Q12043 [cytoplasm] + pmet_r_3278 [lipid particle] -> H+ [lipid particle] + stearate [lipid particle] + diglyceride (1-18:1, 2-16:1) [lipid particle] | several | - | TGL5 | -
TAG lipase (1-18:1, 2-16:1, 3-18:1), lipid particle (arm) | triglyceride (1-18:1, 2-16:1, 3-18:1) + H2O -> pmet_r_3279 | lipid particle | - | LDH1 or TGL4 or TGL3 or TGL5 | -
TAG lipase (1-18:1, 2-16:1, 3-18:1), lipid particle (No1) | 2.2584e-05 prot_P38139 [cytoplasm] + pmet_r_3279 [lipid particle] -> H+ [lipid particle] + oleate [lipid particle] + diglyceride (1-18:1, 2-16:1) [lipid particle] | several | - | LDH1 | -
TAG lipase (1-18:1, 2-16:1, 3-18:1), lipid particle (No2) | 2.2584e-05 prot_P36165 [cytoplasm] + pmet_r_3279 [lipid particle] -> H+ [lipid particle] + oleate [lipid particle] + diglyceride (1-18:1, 2-16:1) [lipid particle] | several | - | TGL4 | -
TAG lipase (1-18:1, 2-16:1, 3-18:1), lipid particle (No3) | 2.2584e-05 prot_P40308 [cytoplasm] + pmet_r_3279 [lipid particle] -> H+ [lipid particle] + oleate [lipid particle] + diglyceride (1-18:1, 2-16:1) [lipid particle] | several | - | TGL3 | -
TAG lipase (1-18:1, 2-16:1, 3-18:1), lipid particle (No4) | 2.2584e-05 prot_Q12043 [cytoplasm] + pmet_r_3279 [lipid particle] -> H+ [lipid particle] + oleate [lipid particle] + diglyceride (1-18:1, 2-16:1) [lipid particle] | several | - | TGL5 | -
TAG lipase (1-16:0, 2-18:1, 3-16:0), lipid particle (arm) | triglyceride (1-16:0, 2-18:1, 3-16:0) + H2O -> pmet_r_3280 | lipid particle | - | LDH1 or TGL4 or TGL3 or TGL5 | -
TAG lipase (1-16:0, 2-18:1, 3-16:0), lipid particle (No1) | 2.2584e-05 prot_P38139 [cytoplasm] + pmet_r_3280 [lipid particle] -> H+ [lipid particle] + palmitate [lipid particle] + diglyceride (1-16:0, 2-18:1) [lipid particle] | several | - | LDH1 | -
TAG lipase (1-16:0, 2-18:1, 3-16:0), lipid particle (No2) | 2.2584e-05 prot_P36165 [cytoplasm] + pmet_r_3280 [lipid particle] -> H+ [lipid particle] + palmitate [lipid particle] + diglyceride (1-16:0, 2-18:1) [lipid particle] | several | - | TGL4 | -
TAG lipase (1-16:0, 2-18:1, 3-16:0), lipid particle (No3) | 2.2584e-05 prot_P40308 [cytoplasm] + pmet_r_3280 [lipid particle] -> H+ [lipid particle] + palmitate [lipid particle] + diglyceride (1-16:0, 2-18:1) [lipid particle] | several | - | TGL3 | -
TAG lipase (1-16:0, 2-18:1, 3-16:0), lipid particle (No4) | 2.2584e-05 prot_Q12043 [cytoplasm] + pmet_r_3280 [lipid particle] -> H+ [lipid particle] + palmitate [lipid particle] + diglyceride (1-16:0, 2-18:1) [lipid particle] | several | - | TGL5 | -
TAG lipase (1-16:0, 2-18:1, 3-16:1), lipid particle (arm) | triglyceride (1-16:0, 2-18:1, 3-16:1) + H2O -> pmet_r_3281 | lipid particle | - | LDH1 or TGL4 or TGL3 or TGL5 | -
TAG lipase (1-16:0, 2-18:1, 3-16:1), lipid particle (No1) | 2.2584e-05 prot_P38139 [cytoplasm] + pmet_r_3281 [lipid particle] -> H+ [lipid particle] + palmitoleate [lipid particle] + diglyceride (1-16:0, 2-18:1) [lipid particle] | several | - | LDH1 | -
TAG lipase (1-16:0, 2-18:1, 3-16:1), lipid particle (No2) | 2.2584e-05 prot_P36165 [cytoplasm] + pmet_r_3281 [lipid particle] -> H+ [lipid particle] + palmitoleate [lipid particle] + diglyceride (1-16:0, 2-18:1) [lipid particle] | several | - | TGL4 | -
TAG lipase (1-16:0, 2-18:1, 3-16:1), lipid particle (No3) | 2.2584e-05 prot_P40308 [cytoplasm] + pmet_r_3281 [lipid particle] -> H+ [lipid particle] + palmitoleate [lipid particle] + diglyceride (1-16:0, 2-18:1) [lipid particle] | several | - | TGL3 | -
TAG lipase (1-16:0, 2-18:1, 3-16:1), lipid particle (No4) | 2.2584e-05 prot_Q12043 [cytoplasm] + pmet_r_3281 [lipid particle] -> H+ [lipid particle] + palmitoleate [lipid particle] + diglyceride (1-16:0, 2-18:1) [lipid particle] | several | - | TGL5 | -
TAG lipase (1-16:0, 2-18:1, 3-18:0), lipid particle (arm) | triglyceride (1-16:0, 2-18:1, 3-18:0) + H2O -> pmet_r_3282 | lipid particle | - | LDH1 or TGL4 or TGL3 or TGL5 | -
TAG lipase (1-16:0, 2-18:1, 3-18:0), lipid particle (No1) | 2.2584e-05 prot_P38139 [cytoplasm] + pmet_r_3282 [lipid particle] -> H+ [lipid particle] + stearate [lipid particle] + diglyceride (1-16:0, 2-18:1) [lipid particle] | several | - | LDH1 | -
TAG lipase (1-16:0, 2-18:1, 3-18:0), lipid particle (No2) | 2.2584e-05 prot_P36165 [cytoplasm] + pmet_r_3282 [lipid particle] -> H+ [lipid particle] + stearate [lipid particle] + diglyceride (1-16:0, 2-18:1) [lipid particle] | several | - | TGL4 | -
TAG lipase (1-16:0, 2-18:1, 3-18:0), lipid particle (No3) | 2.2584e-05 prot_P40308 [cytoplasm] + pmet_r_3282 [lipid particle] -> H+ [lipid particle] + stearate [lipid particle] + diglyceride (1-16:0, 2-18:1) [lipid particle] | several | - | TGL3 | -
TAG lipase (1-16:0, 2-18:1, 3-18:0), lipid particle (No4) | 2.2584e-05 prot_Q12043 [cytoplasm] + pmet_r_3282 [lipid particle] -> H+ [lipid particle] + stearate [lipid particle] + diglyceride (1-16:0, 2-18:1) [lipid particle] | several | - | TGL5 | -
TAG lipase (1-16:0, 2-18:1, 3-18:1), lipid particle (arm) | triglyceride (1-16:0, 2-18:1, 3-18:1) + H2O -> pmet_r_3283 | lipid particle | - | LDH1 or TGL4 or TGL3 or TGL5 | -
TAG lipase (1-16:0, 2-18:1, 3-18:1), lipid particle (No1) | 2.2584e-05 prot_P38139 [cytoplasm] + pmet_r_3283 [lipid particle] -> H+ [lipid particle] + oleate [lipid particle] + diglyceride (1-16:0, 2-18:1) [lipid particle] | several | - | LDH1 | -
TAG lipase (1-16:0, 2-18:1, 3-18:1), lipid particle (No2) | 2.2584e-05 prot_P36165 [cytoplasm] + pmet_r_3283 [lipid particle] -> H+ [lipid particle] + oleate [lipid particle] + diglyceride (1-16:0, 2-18:1) [lipid particle] | several | - | TGL4 | -
TAG lipase (1-16:0, 2-18:1, 3-18:1), lipid particle (No3) | 2.2584e-05 prot_P40308 [cytoplasm] + pmet_r_3283 [lipid particle] -> H+ [lipid particle] + oleate [lipid particle] + diglyceride (1-16:0, 2-18:1) [lipid particle] | several | - | TGL3 | -
TAG lipase (1-16:0, 2-18:1, 3-18:1), lipid particle (No4) | 2.2584e-05 prot_Q12043 [cytoplasm] + pmet_r_3283 [lipid particle] -> H+ [lipid particle] + oleate [lipid particle] + diglyceride (1-16:0, 2-18:1) [lipid particle] | several | - | TGL5 | -
TAG lipase (1-16:1, 2-18:1, 3-16:0), lipid particle (arm) | triglyceride (1-16:1, 2-18:1, 3-16:0) + H2O -> pmet_r_3284 | lipid particle | - | LDH1 or TGL4 or TGL3 or TGL5 | -
TAG lipase (1-16:1, 2-18:1, 3-16:0), lipid particle (No1) | 2.2584e-05 prot_P38139 [cytoplasm] + pmet_r_3284 [lipid particle] -> H+ [lipid particle] + palmitate [lipid particle] + diglyceride (1-16:1, 2-18:1) [lipid particle] | several | - | LDH1 | -
TAG lipase (1-16:1, 2-18:1, 3-16:0), lipid particle (No2) | 2.2584e-05 prot_P36165 [cytoplasm] + pmet_r_3284 [lipid particle] -> H+ [lipid particle] + palmitate [lipid particle] + diglyceride (1-16:1, 2-18:1) [lipid particle] | several | - | TGL4 | -
TAG lipase (1-16:1, 2-18:1, 3-16:0), lipid particle (No3) | 2.2584e-05 prot_P40308 [cytoplasm] + pmet_r_3284 [lipid particle] -> H+ [lipid particle] + palmitate [lipid particle] + diglyceride (1-16:1, 2-18:1) [lipid particle] | several | - | TGL3 | -
TAG lipase (1-16:1, 2-18:1, 3-16:0), lipid particle (No4) | 2.2584e-05 prot_Q12043 [cytoplasm] + pmet_r_3284 [lipid particle] -> H+ [lipid particle] + palmitate [lipid particle] + diglyceride (1-16:1, 2-18:1) [lipid particle] | several | - | TGL5 | -
TAG lipase (1-16:1, 2-18:1, 3-16:1), lipid particle (arm) | triglyceride (1-16:1, 2-18:1, 3-16:1) + H2O -> pmet_r_3285 | lipid particle | - | LDH1 or TGL4 or TGL3 or TGL5 | -
TAG lipase (1-16:1, 2-18:1, 3-16:1), lipid particle (No1) | 2.2584e-05 prot_P38139 [cytoplasm] + pmet_r_3285 [lipid particle] -> H+ [lipid particle] + palmitoleate [lipid particle] + diglyceride (1-16:1, 2-18:1) [lipid particle] | several | - | LDH1 | -
TAG lipase (1-16:1, 2-18:1, 3-16:1), lipid particle (No2) | 2.2584e-05 prot_P36165 [cytoplasm] + pmet_r_3285 [lipid particle] -> H+ [lipid particle] + palmitoleate [lipid particle] + diglyceride (1-16:1, 2-18:1) [lipid particle] | several | - | TGL4 | -
TAG lipase (1-16:1, 2-18:1, 3-16:1), lipid particle (No3) | 2.2584e-05 prot_P40308 [cytoplasm] + pmet_r_3285 [lipid particle] -> H+ [lipid particle] + palmitoleate [lipid particle] + diglyceride (1-16:1, 2-18:1) [lipid particle] | several | - | TGL3 | -
TAG lipase (1-16:1, 2-18:1, 3-16:1), lipid particle (No4) | 2.2584e-05 prot_Q12043 [cytoplasm] + pmet_r_3285 [lipid particle] -> H+ [lipid particle] + palmitoleate [lipid particle] + diglyceride (1-16:1, 2-18:1) [lipid particle] | several | - | TGL5 | -
TAG lipase (1-16:1, 2-18:1, 3-18:0), lipid particle (arm) | triglyceride (1-16:1, 2-18:1, 3-18:0) + H2O -> pmet_r_3286 | lipid particle | - | LDH1 or TGL4 or TGL3 or TGL5 | -
TAG lipase (1-16:1, 2-18:1, 3-18:0), lipid particle (No1) | 2.2584e-05 prot_P38139 [cytoplasm] + pmet_r_3286 [lipid particle] -> H+ [lipid particle] + stearate [lipid particle] + diglyceride (1-16:1, 2-18:1) [lipid particle] | several | - | LDH1 | -
TAG lipase (1-16:1, 2-18:1, 3-18:0), lipid particle (No2) | 2.2584e-05 prot_P36165 [cytoplasm] + pmet_r_3286 [lipid particle] -> H+ [lipid particle] + stearate [lipid particle] + diglyceride (1-16:1, 2-18:1) [lipid particle] | several | - | TGL4 | -
TAG lipase (1-16:1, 2-18:1, 3-18:0), lipid particle (No3) | 2.2584e-05 prot_P40308 [cytoplasm] + pmet_r_3286 [lipid particle] -> H+ [lipid particle] + stearate [lipid particle] + diglyceride (1-16:1, 2-18:1) [lipid particle] | several | - | TGL3 | -
TAG lipase (1-16:1, 2-18:1, 3-18:0), lipid particle (No4) | 2.2584e-05 prot_Q12043 [cytoplasm] + pmet_r_3286 [lipid particle] -> H+ [lipid particle] + stearate [lipid particle] + diglyceride (1-16:1, 2-18:1) [lipid particle] | several | - | TGL5 | -
TAG lipase (1-16:1, 2-18:1, 3-18:1), lipid particle (arm) | triglyceride (1-16:1, 2-18:1, 3-18:1) + H2O -> pmet_r_3287 | lipid particle | - | LDH1 or TGL4 or TGL3 or TGL5 | -
TAG lipase (1-16:1, 2-18:1, 3-18:1), lipid particle (No1) | 2.2584e-05 prot_P38139 [cytoplasm] + pmet_r_3287 [lipid particle] -> H+ [lipid particle] + oleate [lipid particle] + diglyceride (1-16:1, 2-18:1) [lipid particle] | several | - | LDH1 | -
TAG lipase (1-16:1, 2-18:1, 3-18:1), lipid particle (No2) | 2.2584e-05 prot_P36165 [cytoplasm] + pmet_r_3287 [lipid particle] -> H+ [lipid particle] + oleate [lipid particle] + diglyceride (1-16:1, 2-18:1) [lipid particle] | several | - | TGL4 | -
TAG lipase (1-16:1, 2-18:1, 3-18:1), lipid particle (No3) | 2.2584e-05 prot_P40308 [cytoplasm] + pmet_r_3287 [lipid particle] -> H+ [lipid particle] + oleate [lipid particle] + diglyceride (1-16:1, 2-18:1) [lipid particle] | several | - | TGL3 | -
TAG lipase (1-16:1, 2-18:1, 3-18:1), lipid particle (No4) | 2.2584e-05 prot_Q12043 [cytoplasm] + pmet_r_3287 [lipid particle] -> H+ [lipid particle] + oleate [lipid particle] + diglyceride (1-16:1, 2-18:1) [lipid particle] | several | - | TGL5 | -
TAG lipase (1-18:0, 2-18:1, 3-16:0), lipid particle (arm) | triglyceride (1-18:0, 2-18:1, 3-16:0) + H2O -> pmet_r_3288 | lipid particle | - | LDH1 or TGL4 or TGL3 or TGL5 | -
TAG lipase (1-18:0, 2-18:1, 3-16:0), lipid particle (No1) | 2.2584e-05 prot_P38139 [cytoplasm] + pmet_r_3288 [lipid particle] -> H+ [lipid particle] + palmitate [lipid particle] + diglyceride (1-18:0, 2-18:1) [lipid particle] | several | - | LDH1 | -
TAG lipase (1-18:0, 2-18:1, 3-16:0), lipid particle (No2) | 2.2584e-05 prot_P36165 [cytoplasm] + pmet_r_3288 [lipid particle] -> H+ [lipid particle] + palmitate [lipid particle] + diglyceride (1-18:0, 2-18:1) [lipid particle] | several | - | TGL4 | -
TAG lipase (1-18:0, 2-18:1, 3-16:0), lipid particle (No3) | 2.2584e-05 prot_P40308 [cytoplasm] + pmet_r_3288 [lipid particle] -> H+ [lipid particle] + palmitate [lipid particle] + diglyceride (1-18:0, 2-18:1) [lipid particle] | several | - | TGL3 | -
TAG lipase (1-18:0, 2-18:1, 3-16:0), lipid particle (No4) | 2.2584e-05 prot_Q12043 [cytoplasm] + pmet_r_3288 [lipid particle] -> H+ [lipid particle] + palmitate [lipid particle] + diglyceride (1-18:0, 2-18:1) [lipid particle] | several | - | TGL5 | -
TAG lipase (1-18:0, 2-18:1, 3-16:1), lipid particle (arm) | triglyceride (1-18:0, 2-18:1, 3-16:1) + H2O -> pmet_r_3289 | lipid particle | - | LDH1 or TGL4 or TGL3 or TGL5 | -
TAG lipase (1-18:0, 2-18:1, 3-16:1), lipid particle (No1) | 2.2584e-05 prot_P38139 [cytoplasm] + pmet_r_3289 [lipid particle] -> H+ [lipid particle] + palmitoleate [lipid particle] + diglyceride (1-18:0, 2-18:1) [lipid particle] | several | - | LDH1 | -
TAG lipase (1-18:0, 2-18:1, 3-16:1), lipid particle (No2) | 2.2584e-05 prot_P36165 [cytoplasm] + pmet_r_3289 [lipid particle] -> H+ [lipid particle] + palmitoleate [lipid particle] + diglyceride (1-18:0, 2-18:1) [lipid particle] | several | - | TGL4 | -
TAG lipase (1-18:0, 2-18:1, 3-16:1), lipid particle (No3) | 2.2584e-05 prot_P40308 [cytoplasm] + pmet_r_3289 [lipid particle] -> H+ [lipid particle] + palmitoleate [lipid particle] + diglyceride (1-18:0, 2-18:1) [lipid particle] | several | - | TGL3 | -
TAG lipase (1-18:0, 2-18:1, 3-16:1), lipid particle (No4) | 2.2584e-05 prot_Q12043 [cytoplasm] + pmet_r_3289 [lipid particle] -> H+ [lipid particle] + palmitoleate [lipid particle] + diglyceride (1-18:0, 2-18:1) [lipid particle] | several | - | TGL5 | -
TAG lipase (1-18:0, 2-18:1, 3-18:0), lipid particle (arm) | triglyceride (1-18:0, 2-18:1, 3-18:0) + H2O -> pmet_r_3290 | lipid particle | - | LDH1 or TGL4 or TGL3 or TGL5 | -
TAG lipase (1-18:0, 2-18:1, 3-18:0), lipid particle (No1) | 2.2584e-05 prot_P38139 [cytoplasm] + pmet_r_3290 [lipid particle] -> H+ [lipid particle] + stearate [lipid particle] + diglyceride (1-18:0, 2-18:1) [lipid particle] | several | - | LDH1 | -
TAG lipase (1-18:0, 2-18:1, 3-18:0), lipid particle (No2) | 2.2584e-05 prot_P36165 [cytoplasm] + pmet_r_3290 [lipid particle] -> H+ [lipid particle] + stearate [lipid particle] + diglyceride (1-18:0, 2-18:1) [lipid particle] | several | - | TGL4 | -
TAG lipase (1-18:0, 2-18:1, 3-18:0), lipid particle (No3) | 2.2584e-05 prot_P40308 [cytoplasm] + pmet_r_3290 [lipid particle] -> H+ [lipid particle] + stearate [lipid particle] + diglyceride (1-18:0, 2-18:1) [lipid particle] | several | - | TGL3 | -
TAG lipase (1-18:0, 2-18:1, 3-18:0), lipid particle (No4) | 2.2584e-05 prot_Q12043 [cytoplasm] + pmet_r_3290 [lipid particle] -> H+ [lipid particle] + stearate [lipid particle] + diglyceride (1-18:0, 2-18:1) [lipid particle] | several | - | TGL5 | -
TAG lipase (1-18:0, 2-18:1, 3-18:1), lipid particle (arm) | triglyceride (1-18:0, 2-18:1, 3-18:1) + H2O -> pmet_r_3291 | lipid particle | - | LDH1 or TGL4 or TGL3 or TGL5 | -
TAG lipase (1-18:0, 2-18:1, 3-18:1), lipid particle (No1) | 2.2584e-05 prot_P38139 [cytoplasm] + pmet_r_3291 [lipid particle] -> H+ [lipid particle] + oleate [lipid particle] + diglyceride (1-18:0, 2-18:1) [lipid particle] | several | - | LDH1 | -
TAG lipase (1-18:0, 2-18:1, 3-18:1), lipid particle (No2) | 2.2584e-05 prot_P36165 [cytoplasm] + pmet_r_3291 [lipid particle] -> H+ [lipid particle] + oleate [lipid particle] + diglyceride (1-18:0, 2-18:1) [lipid particle] | several | - | TGL4 | -
TAG lipase (1-18:0, 2-18:1, 3-18:1), lipid particle (No3) | 2.2584e-05 prot_P40308 [cytoplasm] + pmet_r_3291 [lipid particle] -> H+ [lipid particle] + oleate [lipid particle] + diglyceride (1-18:0, 2-18:1) [lipid particle] | several | - | TGL3 | -
TAG lipase (1-18:0, 2-18:1, 3-18:1), lipid particle (No4) | 2.2584e-05 prot_Q12043 [cytoplasm] + pmet_r_3291 [lipid particle] -> H+ [lipid particle] + oleate [lipid particle] + diglyceride (1-18:0, 2-18:1) [lipid particle] | several | - | TGL5 | -
TAG lipase (1-18:1, 2-18:1, 3-16:0), lipid particle (arm) | triglyceride (1-18:1, 2-18:1, 3-16:0) + H2O -> pmet_r_3292 | lipid particle | - | LDH1 or TGL4 or TGL3 or TGL5 | -
TAG lipase (1-18:1, 2-18:1, 3-16:0), lipid particle (No1) | 2.2584e-05 prot_P38139 [cytoplasm] + pmet_r_3292 [lipid particle] -> H+ [lipid particle] + palmitate [lipid particle] + diglyceride (1-18:1, 2-18:1) [lipid particle] | several | - | LDH1 | -
TAG lipase (1-18:1, 2-18:1, 3-16:0), lipid particle (No2) | 2.2584e-05 prot_P36165 [cytoplasm] + pmet_r_3292 [lipid particle] -> H+ [lipid particle] + palmitate [lipid particle] + diglyceride (1-18:1, 2-18:1) [lipid particle] | several | - | TGL4 | -
TAG lipase (1-18:1, 2-18:1, 3-16:0), lipid particle (No3) | 2.2584e-05 prot_P40308 [cytoplasm] + pmet_r_3292 [lipid particle] -> H+ [lipid particle] + palmitate [lipid particle] + diglyceride (1-18:1, 2-18:1) [lipid particle] | several | - | TGL3 | -
TAG lipase (1-18:1, 2-18:1, 3-16:0), lipid particle (No4) | 2.2584e-05 prot_Q12043 [cytoplasm] + pmet_r_3292 [lipid particle] -> H+ [lipid particle] + palmitate [lipid particle] + diglyceride (1-18:1, 2-18:1) [lipid particle] | several | - | TGL5 | -
TAG lipase (1-18:1, 2-18:1, 3-16:1), lipid particle (arm) | triglyceride (1-18:1, 2-18:1, 3-16:1) + H2O -> pmet_r_3293 | lipid particle | - | LDH1 or TGL4 or TGL3 or TGL5 | -
TAG lipase (1-18:1, 2-18:1, 3-16:1), lipid particle (No1) | 2.2584e-05 prot_P38139 [cytoplasm] + pmet_r_3293 [lipid particle] -> H+ [lipid particle] + palmitoleate [lipid particle] + diglyceride (1-18:1, 2-18:1) [lipid particle] | several | - | LDH1 | -
TAG lipase (1-18:1, 2-18:1, 3-16:1), lipid particle (No2) | 2.2584e-05 prot_P36165 [cytoplasm] + pmet_r_3293 [lipid particle] -> H+ [lipid particle] + palmitoleate [lipid particle] + diglyceride (1-18:1, 2-18:1) [lipid particle] | several | - | TGL4 | -
TAG lipase (1-18:1, 2-18:1, 3-16:1), lipid particle (No3) | 2.2584e-05 prot_P40308 [cytoplasm] + pmet_r_3293 [lipid particle] -> H+ [lipid particle] + palmitoleate [lipid particle] + diglyceride (1-18:1, 2-18:1) [lipid particle] | several | - | TGL3 | -
TAG lipase (1-18:1, 2-18:1, 3-16:1), lipid particle (No4) | 2.2584e-05 prot_Q12043 [cytoplasm] + pmet_r_3293 [lipid particle] -> H+ [lipid particle] + palmitoleate [lipid particle] + diglyceride (1-18:1, 2-18:1) [lipid particle] | several | - | TGL5 | -
TAG lipase (1-18:1, 2-18:1, 3-18:0), lipid particle (arm) | triglyceride (1-18:1, 2-18:1, 3-18:0) + H2O -> pmet_r_3294 | lipid particle | - | LDH1 or TGL4 or TGL3 or TGL5 | -
TAG lipase (1-18:1, 2-18:1, 3-18:0), lipid particle (No1) | 2.2584e-05 prot_P38139 [cytoplasm] + pmet_r_3294 [lipid particle] -> H+ [lipid particle] + stearate [lipid particle] + diglyceride (1-18:1, 2-18:1) [lipid particle] | several | - | LDH1 | -
TAG lipase (1-18:1, 2-18:1, 3-18:0), lipid particle (No2) | 2.2584e-05 prot_P36165 [cytoplasm] + pmet_r_3294 [lipid particle] -> H+ [lipid particle] + stearate [lipid particle] + diglyceride (1-18:1, 2-18:1) [lipid particle] | several | - | TGL4 | -
TAG lipase (1-18:1, 2-18:1, 3-18:0), lipid particle (No3) | 2.2584e-05 prot_P40308 [cytoplasm] + pmet_r_3294 [lipid particle] -> H+ [lipid particle] + stearate [lipid particle] + diglyceride (1-18:1, 2-18:1) [lipid particle] | several | - | TGL3 | -
TAG lipase (1-18:1, 2-18:1, 3-18:0), lipid particle (No4) | 2.2584e-05 prot_Q12043 [cytoplasm] + pmet_r_3294 [lipid particle] -> H+ [lipid particle] + stearate [lipid particle] + diglyceride (1-18:1, 2-18:1) [lipid particle] | several | - | TGL5 | -
TAG lipase (1-18:1, 2-18:1, 3-18:1), lipid particle (arm) | triglyceride (1-18:1, 2-18:1, 3-18:1) + H2O -> pmet_r_3295 | lipid particle | - | LDH1 or TGL4 or TGL3 or TGL5 | -
TAG lipase (1-18:1, 2-18:1, 3-18:1), lipid particle (No1) | 2.2584e-05 prot_P38139 [cytoplasm] + pmet_r_3295 [lipid particle] -> H+ [lipid particle] + oleate [lipid particle] + diglyceride (1-18:1, 2-18:1) [lipid particle] | several | - | LDH1 | -
TAG lipase (1-18:1, 2-18:1, 3-18:1), lipid particle (No2) | 2.2584e-05 prot_P36165 [cytoplasm] + pmet_r_3295 [lipid particle] -> H+ [lipid particle] + oleate [lipid particle] + diglyceride (1-18:1, 2-18:1) [lipid particle] | several | - | TGL4 | -

Subsystem: Steroid biosynthesis